A KEGG organism pathway
Organism: Geminocystis sp. NIES-3709 (Prokaryotes > Bacteria > Cyanobacteriota > Geminocystis) (part 4 of 6)
Derived from the reference map by orthology, which does not show that the pathway is active here.

Reaction sequence 55:
Step 6: Orotidine 5'-phosphate <=> UMP. Orotidine 5'-phosphate <=> UMP + CO2 (R00965, EC 4.1.1.23). Catalysed by orotidine-5'-phosphate decarboxylase: GM3709_473.

Reaction sequence 56 (genes listed for only part of it):
Step 1: UDP <=> dUDP. Reaction R02018 (GM3709_1919, GM3709_320), as in step 7 of reaction sequence 11.
Step 2: dUDP <=> dUTP. Reaction R02331 (GM3709_598), as in step 8 of reaction sequence 11.
Step 3: dUTP <=> dUMP. Reaction R02100. No gene is listed for this step.
Step 4: dUMP <=> dTMP. 5,10-Methylenetetrahydrofolate + dUMP + NADPH + H+ <=> Tetrahydrofolate + dTMP + NADP+ (R06613, EC 2.1.1.148). Catalysed by thymidylate synthase (FAD): GM3709_225.
Step 5: dTMP <=> dTDP. ATP + dTMP <=> ADP + dTDP (R02094, EC 2.7.4.9). Catalysed by dTMP kinase: GM3709_1931.
Step 6: dTDP <=> dTTP. ATP + dTDP <=> ADP + dTTP (R02093, EC 2.7.4.6). Catalysed by nucleoside-diphosphate kinase: GM3709_598.

Reaction sequence 57 (genes listed for only part of it):
Step 1: Oxaloacetate + Propanoyl-CoA <=> 2-Methylcitrate. 2-Methylcitrate + CoA <=> Propanoyl-CoA + Oxaloacetate + H2O (R00931, EC 2.3.3.5). Catalysed by 2-methylcitrate synthase: GM3709_2410.
Step 2: 2-Methylcitrate <=> 2-Methyl-trans-aconitate. Reaction R11263. No gene is listed for this step.
Step 3: 2-Methyl-trans-aconitate <=> (Z)-But-2-ene-1,2,3-tricarboxylate. Reaction R11264. No gene is listed for this step.
Step 4: (Z)-But-2-ene-1,2,3-tricarboxylate <=> (2S,3R)-3-Hydroxybutane-1,2,3-tricarboxylate. (2S,3R)-3-Hydroxybutane-1,2,3-tricarboxylate <=> (Z)-But-2-ene-1,2,3-tricarboxylate + H2O (R04425, EC 4.2.1.99). Catalysed by aconitate hydratase 2 / 2-methylisocitrate dehydratase: GM3709_3381.
Step 5: (2S,3R)-3-Hydroxybutane-1,2,3-tricarboxylate <=> Succinate. Reaction R00409. No gene is listed for this step.
Step 6: Succinate <=> Fumarate. Reaction R02164 (GM3709_2377, GM3709_3665, GM3709_1230), as in step 8 of reaction sequence 44.
Step 7: Fumarate <=> (S)-Malate. Reaction R01082 (GM3709_592), as in step 9 of reaction sequence 44.
Step 8: (S)-Malate <=> Oxaloacetate. Reaction R00342 (GM3709_1605), as in step 2 of reaction sequence 41.

Reaction sequence 58 (genes listed for only part of it):
Step 1: L-Valine <=> 3-Methyl-2-oxobutanoic acid. Reaction R01214 (GM3709_1769), as in step 5 of reaction sequence 4.
Step 2: 3-Methyl-2-oxobutanoic acid <=> 2-Dehydropantoate. 5,10-Methylenetetrahydrofolate + 3-Methyl-2-oxobutanoic acid + H2O <=> Tetrahydrofolate + 2-Dehydropantoate (R01226, EC 2.1.2.11). Catalysed by 3-methyl-2-oxobutanoate hydroxymethyltransferase: GM3709_1159.
Step 3: 2-Dehydropantoate <=> (R)-Pantoate. Reaction R02472. No gene is listed for this step.
Step 4: New starting compound: L-Aspartate <=> beta-Alanine. L-Aspartate <=> beta-Alanine + CO2 (R00489, EC 4.1.1.11). Catalysed by aspartate 1-decarboxylase: GM3709_104.
Step 5: (R)-Pantoate + beta-Alanine <=> Pantothenate. ATP + (R)-Pantoate + beta-Alanine <=> AMP + Diphosphate + Pantothenate (R02473, EC 6.3.2.1). Catalysed by pantoate ligase / CMP/dCMP kinase: GM3709_850.

Reaction sequence 59 (genes listed for only part of it):
Step 1: AMP <=> IMP. Reaction R00181. No gene is listed for this step.
Step 2: IMP <=> Inosine. IMP + H2O <=> Inosine + Orthophosphate (R01126, EC 3.1.3.5). Catalysed by 5'/3'-nucleotidase: GM3709_516; 2',3'-cyclic-nucleotide 2'-phosphodiesterase / 3'-nucleotidase / 5'-nucleotidase: GM3709_2910.
Step 3: From the substrate of step 1: AMP <=> Adenosine. AMP + H2O <=> Adenosine + Orthophosphate (R00183, EC 3.1.3.5). Catalysed by 5'/3'-nucleotidase: GM3709_516; 2',3'-cyclic-nucleotide 2'-phosphodiesterase / 3'-nucleotidase / 5'-nucleotidase: GM3709_2910.
Step 4: Adenosine <=> Inosine. Adenosine + H2O <=> Inosine + Ammonia (R01560, EC 3.5.4.4). Catalysed by purine-nucleoside/S-methyl-5'-thioadenosine phosphorylase / adenosine deaminase: GM3709_2480.
Step 5: Inosine <=> Hypoxanthine. Inosine + Orthophosphate <=> Hypoxanthine + alpha-D-Ribose 1-phosphate (R01863, EC 2.4.2.1). Catalysed by purine-nucleoside/S-methyl-5'-thioadenosine phosphorylase / adenosine deaminase: GM3709_2480.
Step 6: Hypoxanthine <=> Xanthine. Reaction R01768 or R01769. No gene is listed for this step.
Step 7: Xanthine <=> Urate. Reaction R02103 or R02107. No gene is listed for this step.

Reaction sequence 60:
Step 1: Chorismate <=> Prephenate (R01715, EC 5.4.99.5). Catalysed by chorismate mutase: GM3709_590.
Step 2: Prephenate <=> Phenylpyruvate. Prephenate <=> Phenylpyruvate + H2O + CO2 (R01373, EC 4.2.1.51). Catalysed by prephenate dehydratase: GM3709_2052.
Step 3: Phenylpyruvate <=> L-Phenylalanine. L-Phenylalanine + 2-Oxoglutarate <=> Phenylpyruvate + L-Glutamate (R00694, EC 2.6.1.1, 2.6.1.9). Catalysed by aspartate aminotransferase: GM3709_569; histidinol-phosphate aminotransferase: GM3709_910.

Reaction sequence 61 (genes listed for only part of it):
Step 1: L-Methionine <=> S-Adenosyl-L-methionine. Reaction R00177 (GM3709_552), as in step 1 of reaction sequence 51.
Step 2: S-Adenosyl-L-methionine <=> S-Adenosyl-L-homocysteine. S-Adenosyl-L-methionine + DNA cytosine <=> S-Adenosyl-L-homocysteine + 5-Methylcytosine in DNA (R04858, EC 2.1.1.37). Catalysed by DNA (cytosine-5)-methyltransferase 1: GM3709_3391, GM3709_3928, GM3709_780.
Step 3: S-Adenosyl-L-homocysteine <=> L-Homocysteine. S-Adenosyl-L-homocysteine + H2O <=> Adenosine + L-Homocysteine (R00192, EC 3.13.2.1). Catalysed by adenosylhomocysteinase: GM3709_1724.
Step 4: L-Serine + L-Homocysteine <=> L-Cystathionine. Reaction R01290. No gene is listed for this step.

Reaction sequence 62 (genes listed for only part of it):
Step 1: Tetrahydrofolate <=> 5,10-Methylenetetrahydrofolate. 5,10-Methylenetetrahydrofolate + Glycine + H2O <=> Tetrahydrofolate + L-Serine (R00945, EC 2.1.2.1). Catalysed by glycine hydroxymethyltransferase: GM3709_3530.
Step 2: 5,10-Methylenetetrahydrofolate <=> 5,10-Methenyltetrahydrofolate. 5,10-Methylenetetrahydrofolate + NADP+ <=> 5,10-Methenyltetrahydrofolate + NADPH (R01220, EC 1.5.1.5). Catalysed by methylenetetrahydrofolate dehydrogenase (NADP+) / methenyltetrahydrofolate cyclohydrolase: GM3709_297.
Step 3: 5,10-Methenyltetrahydrofolate <=> 10-Formyltetrahydrofolate. 5,10-Methenyltetrahydrofolate + H2O <=> 10-Formyltetrahydrofolate + H+ (R01655, EC 3.5.4.9). Catalysed by methylenetetrahydrofolate dehydrogenase (NADP+) / methenyltetrahydrofolate cyclohydrolase: GM3709_297.
Step 4: 10-Formyltetrahydrofolate <=> Tetrahydrofolate. Reaction R00943. No gene is listed for this step.

Reaction sequence 63 (genes listed for only part of it):
Step 1: Pyruvate <=> (R)-2-Methylmalate. Reaction R07399. No gene is listed for this step.
Step 2: (R)-2-Methylmalate <=> 2-Methylmaleate. (R)-2-Methylmalate <=> 2-Methylmaleate + H2O (R03896, EC 4.2.1.35). Catalysed by 3-isopropylmalate/(R)-2-methylmalate dehydratase large subunit: GM3709_3119; 3-isopropylmalate/(R)-2-methylmalate dehydratase small subunit: GM3709_304.
Step 3: 2-Methylmaleate <=> D-erythro-3-Methylmalate. 2-Methylmaleate + H2O <=> D-erythro-3-Methylmalate (R03898, EC 4.2.1.35). Catalysed by 3-isopropylmalate/(R)-2-methylmalate dehydratase large subunit: GM3709_3119; 3-isopropylmalate/(R)-2-methylmalate dehydratase small subunit: GM3709_304.
Step 4: D-erythro-3-Methylmalate <=> 2-Oxobutanoate. 2-Oxobutanoate + CO2 + NADH + H+ <=> D-erythro-3-Methylmalate + NAD+ (R00994, EC 1.1.1.85). Catalysed by 3-isopropylmalate dehydrogenase: GM3709_162.

Reaction sequence 64 (genes listed for only part of it):
Step 1: GMP <=> Guanosine. GMP + H2O <=> Guanosine + Orthophosphate (R01227, EC 3.1.3.5). Catalysed by 5'/3'-nucleotidase: GM3709_516; 2',3'-cyclic-nucleotide 2'-phosphodiesterase / 3'-nucleotidase / 5'-nucleotidase: GM3709_2910.
Step 2: Guanosine <=> Guanine. Guanosine + Orthophosphate <=> Guanine + alpha-D-Ribose 1-phosphate (R02147, EC 2.4.2.1). Catalysed by purine-nucleoside/S-methyl-5'-thioadenosine phosphorylase / adenosine deaminase: GM3709_2480.
Step 3: Guanine <=> Xanthine. Guanine + H2O <=> Xanthine + Ammonia (R01676, EC 3.5.4.3). Catalysed by guanine deaminase: GM3709_3048.
Step 4: Xanthine <=> Urate. Reaction R02103 or R02107. No gene is listed for this step.

Reaction sequence 65 (genes listed for only part of it):
Step 1: Glycine + NAD+ <=> ADP-5-ethyl-4-methylthiazole-2-carboxylate. Reaction R12026. No gene is listed for this step.
Step 2: ADP-5-ethyl-4-methylthiazole-2-carboxylate <=> 2-(2-Carboxy-4-methylthiazol-5-yl)ethyl phosphate. Reaction R10711. No gene is listed for this step.
Step 3: New starting compound: Aminoimidazole ribotide <=> 4-Amino-2-methyl-5-(phosphooxymethyl)pyrimidine. Aminoimidazole ribotide + S-Adenosyl-L-methionine <=> 4-Amino-2-methyl-5-(phosphooxymethyl)pyrimidine + 5'-Deoxyadenosine + L-Methionine + Formate + CO (R03472, EC 4.1.99.17). Catalysed by phosphomethylpyrimidine synthase: GM3709_237.
Step 4: 4-Amino-2-methyl-5-(phosphooxymethyl)pyrimidine <=> 4-Amino-5-hydroxymethyl-2-methylpyrimidine diphosphate. Reaction R04509. No gene is listed for this step.
Step 5: 4-Amino-5-hydroxymethyl-2-methylpyrimidine diphosphate + 2-(2-Carboxy-4-methylthiazol-5-yl)ethyl phosphate <=> Thiamin monophosphate. 4-Amino-5-hydroxymethyl-2-methylpyrimidine diphosphate + 2-(2-Carboxy-4-methylthiazol-5-yl)ethyl phosphate <=> Thiamin monophosphate + Diphosphate + CO2 (R10712, EC 2.5.1.3). Catalysed by thiamine-phosphate pyrophosphorylase: GM3709_2561.
Step 6: Thiamin monophosphate <=> Thiamin diphosphate. ATP + Thiamin monophosphate <=> ADP + Thiamin diphosphate (R00617, EC 2.7.4.16). Catalysed by thiamine-monophosphate kinase: GM3709_649.

Reaction sequence 66 (genes listed for only part of it):
Step 1: D-Glucose 1-phosphate <=> CDP-glucose. CTP + D-Glucose 1-phosphate <=> Diphosphate + CDP-glucose (R00956, EC 2.7.7.33). Catalysed by glucose-1-phosphate cytidylyltransferase: GM3709_405.
Step 2: CDP-glucose <=> CDP-4-dehydro-6-deoxy-D-glucose. CDP-glucose <=> CDP-4-dehydro-6-deoxy-D-glucose + H2O (R02426, EC 4.2.1.45). Catalysed by CDP-glucose 4,6-dehydratase: GM3709_404.
Step 3: CDP-4-dehydro-6-deoxy-D-glucose <=> CDP-4-dehydro-3,6-dideoxy-D-glucose. Reaction R03391 or R03392. No gene is listed for this step.
Step 4: CDP-4-dehydro-3,6-dideoxy-D-glucose <=> CDP-3,6-dideoxy-D-glucose. Reaction R04265. No gene is listed for this step.
Step 5: CDP-3,6-dideoxy-D-glucose <=> CDP-3,6-dideoxy-D-mannose (R04266, EC 5.1.3.10). Catalysed by CDP-paratose 2-epimerase: GM3709_1319, GM3709_1323.

Reaction sequence 67 (genes listed for only part of it):
Step 1: Triacylglycerol <=> 1,2-Diacyl-sn-glycerol. Triacylglycerol + H2O <=> 1,2-Diacyl-sn-glycerol + Fatty acid (R02250, EC 3.1.1.3). Catalysed by triacylglycerol lipase: GM3709_416.
Step 2: 1,2-Diacyl-sn-glycerol <=> 1-Acylglycerol. 1,2-Diacyl-sn-glycerol + H2O <=> 1-Acylglycerol + Fatty acid (R02687, EC 3.1.1.3). Catalysed by triacylglycerol lipase: GM3709_416.
Step 3: 1-Acylglycerol <=> Glycerol. Reaction R01351. No gene is listed for this step.

Reaction sequence 68 (genes listed for only part of it):
Step 1: sn-Glycerol 3-phosphate <=> 1-Acyl-sn-glycerol 3-phosphate. Reaction R00851. No gene is listed for this step.
Step 2: 1-Acyl-sn-glycerol 3-phosphate <=> Phosphatidate. Phosphatidate + CoA <=> 1-Acyl-sn-glycerol 3-phosphate + Acyl-CoA (R02241, EC 2.3.1.51). Catalysed by 1-acyl-sn-glycerol-3-phosphate acyltransferase: GM3709_827.
Step 3: Phosphatidate <=> 1,2-Diacyl-sn-glycerol. Reaction R02239. No gene is listed for this step.
Step 4: 1,2-Diacyl-sn-glycerol <=> Triacylglycerol. Triacylglycerol + CoA <=> 1,2-Diacyl-sn-glycerol + Acyl-CoA (R02251, EC 2.3.1.20). Catalysed by diacylglycerol/phytol O-acyltransferase: GM3709_818.

Reaction sequence 69:
Step 1: Starch <=> D-Glucose 1-phosphate. Starch + Orthophosphate <=> Amylose + D-Glucose 1-phosphate (R02111, EC 2.4.1.1). Catalysed by glycogen phosphorylase: GM3709_296; 4-alpha-glucanotransferase: GM3709_2983.
Step 2: D-Glucose 1-phosphate <=> D-Glucose 6-phosphate (R08639, EC 5.4.2.2). Catalysed by phosphoglucomutase: GM3709_2139.

Further reactions:
trans,trans-Farnesyl diphosphate <=> Presqualene diphosphate. 2 trans,trans-Farnesyl diphosphate <=> Diphosphate + Presqualene diphosphate (R00702, EC 2.5.1.21). Catalysed by farnesyl-diphosphate farnesyltransferase: GM3709_2090.
Presqualene diphosphate <=> Squalene. Presqualene diphosphate + NADPH + H+ <=> Diphosphate + Squalene + NADP+ (R02872, EC 2.5.1.21). Catalysed by farnesyl-diphosphate farnesyltransferase: GM3709_2090.
7,9,12-Octaketide intermediate 3 <=> Octaketide bicyclic intermediate. 7,9,12-Octaketide intermediate 3 <=> Octaketide bicyclic intermediate + H2O (R09305, EC 4.-.-.-). Catalysed by cyclase: GM3709_1650.
Acetaldehyde <=> Acetyl-CoA. Acetaldehyde + CoA + NAD+ <=> Acetyl-CoA + NADH + H+ (R00228, EC 1.2.1.10). Catalysed by acetaldehyde dehydrogenase / alcohol dehydrogenase: GM3709_1211.
Pyruvate <=> Phosphoenolpyruvate. ATP + Pyruvate + H2O <=> AMP + Phosphoenolpyruvate + Orthophosphate (R00199, EC 2.7.9.2). Catalysed by pyruvate, water dikinase: GM3709_345.
2-Oxoglutarate <=> L-Glutamate. L-Glutamate + NADP+ + H2O <=> 2-Oxoglutarate + Ammonia + NADPH + H+ (R00248, EC 1.4.1.13, 1.4.1.4). Catalysed by glutamate dehydrogenase (NADP+): GM3709_1203; glutamate synthase (NADPH) small chain: GM3709_3471.
2-Methyl-6-phytylquinol <=> 2,3-Dimethyl-5-phytylquinol. 2-Methyl-6-phytylquinol + S-Adenosyl-L-methionine <=> 2,3-Dimethyl-5-phytylquinol + S-Adenosyl-L-homocysteine (R07501, EC 2.1.1.295). Catalysed by MPBQ/MSBQ methyltransferase: GM3709_2257, GM3709_617.
6-Geranylgeranyl-2-methylbenzene-1,4-diol <=> 6-Geranylgeranyl-2,3-dimethylbenzene-1,4-diol. S-Adenosyl-L-methionine + 6-Geranylgeranyl-2-methylbenzene-1,4-diol <=> S-Adenosyl-L-homocysteine + 6-Geranylgeranyl-2,3-dimethylbenzene-1,4-diol (R10710, EC 2.1.1.295). Catalysed by MPBQ/MSBQ methyltransferase: GM3709_2257, GM3709_617.
trans-Anhydromevalonate 5-phosphate <=> Isopentenyl phosphate. trans-Anhydromevalonate 5-phosphate <=> Isopentenyl phosphate + CO2 (R12895, EC 4.1.1.126). Catalysed by flavin prenyltransferase: GM3709_973.
(5S,6S)-6-Amino-5-hydroxycyclohexa-1,3-diene-1-carboxylate <=> (1R,6S)-6-Amino-5-oxocyclohex-2-ene-1-carboxylate (R09707, EC 5.3.3.17). Catalysed by trans-2,3-dihydro-3-hydroxyanthranilate isomerase: GM3709_1474.
5-Oxopentanoate <=> Glutarate. 5-Oxopentanoate + NAD+ + H2O <=> Glutarate + NADH + H+ (R02401, EC 1.2.1.20). Catalysed by succinate-semialdehyde dehydrogenase / glutarate-semialdehyde dehydrogenase: GM3709_3070.
(S)-2-Hydroxyglutarate <=> 2-Oxoglutarate. (S)-2-Hydroxyglutarate + Quinone <=> 2-Oxoglutarate + Hydroquinone (R12217, EC 1.1.5.13). Catalysed by (S)-2-hydroxyglutarate dehydrogenase: GM3709_907.
UDP-N-acetyl-alpha-D-glucosamine <=> UDP-3-O-(3-hydroxytetradecanoyl)-N-acetylglucosamine. (3R)-3-Hydroxytetradecanoyl-[acyl-carrier protein] + UDP-N-acetyl-alpha-D-glucosamine <=> Acyl-carrier protein + UDP-3-O-(3-hydroxytetradecanoyl)-N-acetylglucosamine (R04567, EC 2.3.1.129). Catalysed by UDP-N-acetylglucosamine acyltransferase: GM3709_2402.
UDP-3-O-(3-hydroxytetradecanoyl)-N-acetylglucosamine <=> UDP-3-O-(3-hydroxytetradecanoyl)-D-glucosamine. UDP-3-O-(3-hydroxytetradecanoyl)-N-acetylglucosamine + H2O <=> UDP-3-O-(3-hydroxytetradecanoyl)-D-glucosamine + Acetate (R04587, EC 3.5.1.108). Catalysed by UDP-3-O-[3-hydroxymyristoyl] N-acetylglucosamine deacetylase: GM3709_642.
UDP-3-O-(3-hydroxytetradecanoyl)-D-glucosamine <=> UDP-2,3-bis(3-hydroxytetradecanoyl)glucosamine. UDP-3-O-(3-hydroxytetradecanoyl)-D-glucosamine + (3R)-3-Hydroxytetradecanoyl-[acyl-carrier protein] <=> UDP-2,3-bis(3-hydroxytetradecanoyl)glucosamine + Acyl-carrier protein (R04550, EC 2.3.1.191). Catalysed by UDP-3-O-[3-hydroxymyristoyl] glucosamine N-acyltransferase: GM3709_3344.
UDP-2,3-bis(3-hydroxytetradecanoyl)glucosamine + Lipid X <=> Lipid A disaccharide. UDP-2,3-bis(3-hydroxytetradecanoyl)glucosamine + Lipid X <=> UDP + Lipid A disaccharide (R04606, EC 2.4.1.182). Catalysed by lipid-A-disaccharide synthase: GM3709_3206.
D-Ribulose 1,5-bisphosphate <=> 2-Phosphoglycolate + 3-Phospho-D-glycerate. D-Ribulose 1,5-bisphosphate + Oxygen <=> 3-Phospho-D-glycerate + 2-Phosphoglycolate (R03140, EC 4.1.1.39). Catalysed by ribulose-bisphosphate carboxylase large chain: GM3709_214; ribulose-bisphosphate carboxylase small chain: GM3709_212.
2-Phosphoglycolate <=> Glycolate. 2-Phosphoglycolate + H2O <=> Glycolate + Orthophosphate (R01334, EC 3.1.3.18). Catalysed by phosphoglycolate phosphatase: GM3709_274, GM3709_3163.
Glycolate + Oxygen <=> Glyoxylate + Hydrogen peroxide (R00475, EC 1.1.3.15). Catalysed by glycolate dehydrogenase FAD-linked subunit: GM3709_2454; glycolate dehydrogenase FAD-binding subunit: GM3709_1644; glycolate dehydrogenase iron-sulfur subunit: GM3709_244.
D-Glycerate <=> 3-Phospho-D-glycerate. ATP + D-Glycerate <=> ADP + 3-Phospho-D-glycerate (R01514, EC 2.7.1.31). Catalysed by D-glycerate 3-kinase: GM3709_2155.
1-Deoxy-D-xylulose 5-phosphate + Iminoglycine + Thiocarboxy-[sulfur-carrier protein] <=> 2-[(2R,5Z)-2-Carboxy-4-methylthiazol-5(2H)-ylidene]ethyl phosphate. 1-Deoxy-D-xylulose 5-phosphate + Iminoglycine + Thiocarboxy-[sulfur-carrier protein] <=> 2-[(2R,5Z)-2-Carboxy-4-methylthiazol-5(2H)-ylidene]ethyl phosphate + Sulfur-carrier protein + 2 H2O (R10247, EC 2.8.1.10). Catalysed by thiazole synthase: GM3709_165.
Chorismate <=> 4-Hydroxybenzoate. 4-Hydroxybenzoate + Pyruvate <=> Chorismate (R01302, EC 4.1.3.40). Catalysed by chorismate lyase: GM3709_1556.
4-Hydroxybenzoate + all-trans-Polyprenyl diphosphate <=> 4-Hydroxy-3-polyprenylbenzoate. all-trans-Polyprenyl diphosphate + 4-Hydroxybenzoate <=> 4-Hydroxy-3-polyprenylbenzoate + Diphosphate (R05000, EC 2.5.1.39). Catalysed by 4-hydroxybenzoate polyprenyltransferase: GM3709_3659.
4-Hydroxy-3-polyprenylbenzoate <=> 2-Polyprenylphenol. 2-Polyprenylphenol + CO2 <=> 4-Hydroxy-3-polyprenylbenzoate (R04985, EC 4.1.1.98). Catalysed by 4-hydroxy-3-polyprenylbenzoate decarboxylase: GM3709_3610; flavin prenyltransferase: GM3709_973.
2-Polyprenyl-6-methoxyphenol <=> 2-Methoxy-6-all-trans-polyprenyl-1,4-benzoquinol. 2-Polyprenyl-6-methoxyphenol + Oxygen <=> 2-Methoxy-6-all-trans-polyprenyl-1,4-benzoquinol + H2O (R12658, EC 1.14.13.-). Catalysed by 2-octaprenyl-6-methoxyphenol hydroxylase: GM3709_1932.
N-Succinyl-2-L-amino-6-oxoheptanedioate <=> N-Succinyl-LL-2,6-diaminoheptanedioate. N-Succinyl-LL-2,6-diaminoheptanedioate + 2-Oxoglutarate <=> N-Succinyl-2-L-amino-6-oxoheptanedioate + L-Glutamate (R04475, EC 2.6.1.17). Catalysed by acetylornithine/N-succinyldiaminopimelate aminotransferase: GM3709_2833.
L-Homocysteine <=> L-Methionine. 5-Methyltetrahydrofolate + L-Homocysteine <=> Tetrahydrofolate + L-Methionine (R00946, EC 2.1.1.13). Catalysed by 5-methyltetrahydrofolate--homocysteine methyltransferase: GM3709_2999.
Coproporphyrin III <=> Fe-coproporphyrin III. Fe-coproporphyrin III + 2 H+ <=> Coproporphyrin III + Fe2+ (R11329, EC 4.99.1.9). Catalysed by protoporphyrin/coproporphyrin ferrochelatase: GM3709_616, GM3709_995.
3-Methoxy-4-hydroxy-5-polyprenylbenzoate <=> 2-Polyprenyl-6-methoxyphenol. 3-Methoxy-4-hydroxy-5-polyprenylbenzoate <=> 2-Polyprenyl-6-methoxyphenol + CO2 (R08772, EC 4.1.1.130). Catalysed by 4-hydroxy-3-methoxy-5-polyprenylbenzoate decarboxylase: GM3709_2967.
L-Leucine <=> 4-Methyl-2-oxopentanoate. L-Leucine + 2-Oxoglutarate <=> 4-Methyl-2-oxopentanoate + L-Glutamate (R01090, EC 2.6.1.42). Catalysed by branched-chain amino acid aminotransferase: GM3709_1769.
Oxaloacetate <=> L-Aspartate. L-Aspartate + 2-Oxoglutarate <=> Oxaloacetate + L-Glutamate (R00355, EC 2.6.1.1). Catalysed by aspartate aminotransferase: GM3709_569.
Anthraniloyl-CoA <=> 2-Methylquinolin-4-ol. Anthraniloyl-CoA + 2 Malonyl-CoA <=> 2-Methylquinolin-4-ol + 3 CO2 + 3 CoA (R12049, EC 2.3.1.-). Catalysed by acyl carrier protein: GM3709_2576.
Indoleglycerol phosphate <=> Indole. Indoleglycerol phosphate <=> Indole + D-Glyceraldehyde 3-phosphate (R02340, EC 4.2.1.20). Catalysed by tryptophan synthase alpha chain: GM3709_1846; tryptophan synthase beta chain: GM3709_474.
Acetate <=> Acetyl phosphate. ATP + Acetate <=> ADP + Acetyl phosphate (R00315, EC 2.7.2.1). Catalysed by acetate kinase: GM3709_1165.
Acetate <=> Acetyl-CoA. ATP + Acetate + CoA <=> AMP + Diphosphate + Acetyl-CoA (R00235, EC 6.2.1.1). Catalysed by acetyl-CoA synthetase: GM3709_2038.
5,10-Methylenetetrahydrofolate <=> 5-Methyltetrahydrofolate. 5-Methyltetrahydrofolate + NAD+ <=> 5,10-Methylenetetrahydrofolate + NADH + H+ (R07168, EC 1.5.1.54). Catalysed by methylenetetrahydrofolate reductase (NADH): GM3709_3588.
3-Amino-2-oxopropyl phosphate <=> Pyridoxine phosphate. 3-Amino-2-oxopropyl phosphate + 1-Deoxy-D-xylulose 5-phosphate <=> Pyridoxine phosphate + Orthophosphate + 2 H2O (R05838, EC 2.6.99.2). Catalysed by pyridoxine 5-phosphate synthase: GM3709_2165.
Pyridoxine phosphate <=> Pyridoxal phosphate. Pyridoxine phosphate + Oxygen <=> Hydrogen peroxide + Pyridoxal phosphate (R00278, EC 1.4.3.5). Catalysed by pyridoxamine 5'-phosphate oxidase: GM3709_2934, GM3709_636.
2-Dehydro-3-deoxy-6-phospho-D-gluconate <=> D-Glyceraldehyde 3-phosphate + Pyruvate (R05605, EC 4.1.2.14). Catalysed by 2-dehydro-3-deoxyphosphogluconate aldolase / (4S)-4-hydroxy-2-oxoglutarate aldolase: GM3709_1288.
Thiamin monophosphate <=> Thiamine. Thiamin monophosphate + H2O <=> Thiamine + Orthophosphate (R02135, EC 3.1.3.100). Catalysed by ribosome biogenesis GTPase / thiamine phosphate phosphatase: GM3709_3643.
5-Amino-6-(1-D-ribitylamino)uracil <=> 5-Amino-5-(4-hydroxybenzyl)-6-(D-ribitylimino)-5,6-dihydrouracil. 5-Amino-6-(1-D-ribitylamino)uracil + L-Tyrosine + S-Adenosyl-L-methionine <=> 5-Amino-5-(4-hydroxybenzyl)-6-(D-ribitylimino)-5,6-dihydrouracil + Iminoglycine + L-Methionine + 5'-Deoxyadenosine (R12161, EC 2.5.1.147). Catalysed by 5-amino-6-(D-ribitylamino)uracil---L-tyrosine 4-hydroxyphenyl transferase: GM3709_1153.
5-Amino-5-(4-hydroxybenzyl)-6-(D-ribitylimino)-5,6-dihydrouracil <=> 7,8-Didemethyl-8-hydroxy-5-deazariboflavin. 5-Amino-5-(4-hydroxybenzyl)-6-(D-ribitylimino)-5,6-dihydrouracil + S-Adenosyl-L-methionine <=> 7,8-Didemethyl-8-hydroxy-5-deazariboflavin + Ammonia + L-Methionine + 5'-Deoxyadenosine (R12162, EC 4.3.1.32). Catalysed by 7,8-didemethyl-8-hydroxy-5-deazariboflavin synthase: GM3709_252.
7,8-Diaminononanoate <=> Dethiobiotin. ATP + 7,8-Diaminononanoate + CO2 <=> ADP + Orthophosphate + Dethiobiotin (R03182, EC 6.3.3.3). Catalysed by dethiobiotin synthetase: GM3709_1995.
Starch <=> Maltodextrin. Starch + n H2O <=> (n+1) Maltodextrin (R11261, EC 3.2.1.68). Catalysed by isoamylase: GM3709_2753.
7,8-Dihydroneopterin 3'-triphosphate <=> 6-Pyruvoyltetrahydropterin. 7,8-Dihydroneopterin 3'-triphosphate <=> 6-Pyruvoyltetrahydropterin + Triphosphate (R04286, EC 4.2.3.12). Catalysed by 6-pyruvoyltetrahydropterin/6-carboxytetrahydropterin synthase: GM3709_1850.
(2R)-O-Phospho-3-sulfolactate <=> (2R)-3-Sulfolactate. (2R)-O-Phospho-3-sulfolactate + H2O <=> (2R)-3-Sulfolactate + Orthophosphate (R05789, EC 3.1.3.71). Catalysed by 2-phosphosulfolactate phosphatase: GM3709_3485.
(2R)-3-Sulfolactate <=> 3-Sulfopyruvate. (2R)-3-Sulfolactate + NAD+ <=> 3-Sulfopyruvate + NADH + H+ (R07136, EC 1.1.1.37). Catalysed by malate dehydrogenase: GM3709_1605.
Sedoheptulose 7-phosphate <=> D-glycero-beta-D-manno-Heptose 7-phosphate (R05645, EC 5.3.1.28). Catalysed by D-sedoheptulose 7-phosphate isomerase: GM3709_2089.
D-glycero-beta-D-manno-Heptose 1,7-bisphosphate <=> D-glycero-beta-D-manno-Heptose 1-phosphate. D-glycero-beta-D-manno-Heptose 1,7-bisphosphate + H2O <=> D-glycero-beta-D-manno-Heptose 1-phosphate + Orthophosphate (R05647, EC 3.1.3.82). Catalysed by D-glycero-D-manno-heptose 1,7-bisphosphate phosphatase: GM3709_1387.
L-Tyrosine <=> 3-(4-Hydroxyphenyl)pyruvate. L-Tyrosine + 2-Oxoglutarate <=> 3-(4-Hydroxyphenyl)pyruvate + L-Glutamate (R00734, EC 2.6.1.1, 2.6.1.9). Catalysed by aspartate aminotransferase: GM3709_569; histidinol-phosphate aminotransferase: GM3709_910.
L-Histidine <=> Hercynine. L-Histidine + 3 S-Adenosyl-L-methionine + H+ <=> Hercynine + 3 S-Adenosyl-L-homocysteine (R01169, EC 2.1.1.44). Catalysed by L-histidine Nalpha-methyltransferase: GM3709_2693.
Decaprenol phosphate + UDP-N-acetyl-D-glucosamine <=> GlcNAc-pyrophosphoryldecaprenol. UDP-N-acetyl-D-glucosamine + Decaprenol phosphate <=> UMP + GlcNAc-pyrophosphoryldecaprenol (R12075, EC 2.7.8.35). Catalysed by UDP-GlcNAc:undecaprenyl-phosphate/decaprenyl-phosphate GlcNAc-1-phosphate transferase: GM3709_3052.
1D-myo-Inositol 3-phosphate <=> myo-Inositol. 1D-myo-Inositol 3-phosphate + H2O <=> myo-Inositol + Orthophosphate (R01187, EC 3.1.3.25). Catalysed by myo-inositol-1(or 4)-monophosphatase: GM3709_1696, GM3709_55.
UDP-alpha-D-galactose <=> UDP-glucose. UDP-glucose <=> UDP-alpha-D-galactose (R00291, EC 5.1.3.2). Catalysed by UDP-glucose 4-epimerase: GM3709_3573.
(S)-1-Pyrroline-5-carboxylate <=> L-Proline. L-Proline + NAD+ <=> (S)-1-Pyrroline-5-carboxylate + NADH + H+ (R01248, EC 1.5.1.2). Catalysed by pyrroline-5-carboxylate reductase: GM3709_3473.
4-Amino-5-hydroxymethyl-2-methylpyrimidine diphosphate + 4-Methyl-5-(2-phosphooxyethyl)thiazole <=> Thiamin monophosphate. 4-Amino-5-hydroxymethyl-2-methylpyrimidine diphosphate + 4-Methyl-5-(2-phosphooxyethyl)thiazole <=> Diphosphate + Thiamin monophosphate (R03223, EC 2.5.1.3). Catalysed by thiamine-phosphate pyrophosphorylase: GM3709_2561.
beta-Carotene <=> Echinenone. beta-Carotene + 2 Reduced acceptor + 2 Oxygen <=> Echinenone + 2 Acceptor + 3 H2O (R05345, EC 1.14.99.63). Catalysed by beta-carotene/zeaxanthin 4-ketolase: GM3709_2452.
Echinenone <=> Canthaxanthin. Echinenone + 2 Reduced acceptor + 2 Oxygen <=> Canthaxanthin + 2 Acceptor + 3 H2O (R07563, EC 1.14.99.63). Catalysed by beta-carotene/zeaxanthin 4-ketolase: GM3709_2452.
1,6-Anhydro-N-acetyl-beta-muramate <=> N-Acetylmuramic acid 6-phosphate. ATP + 1,6-Anhydro-N-acetyl-beta-muramate + H2O <=> ADP + N-Acetylmuramic acid 6-phosphate (R12755, EC 2.7.1.170). Catalysed by anhydro-N-acetylmuramic acid kinase: GM3709_1639.
3-Phospho-D-glycerate <=> 3-Phosphonooxypyruvate. 3-Phospho-D-glycerate + NAD+ <=> 3-Phosphonooxypyruvate + NADH + H+ (R01513, EC 1.1.1.95). Catalysed by D-3-phosphoglycerate dehydrogenase / 2-oxoglutarate reductase: GM3709_1180.
Succinate semialdehyde <=> Succinate. Succinate semialdehyde + NAD+ + H2O <=> Succinate + NADH + H+ (R00713, EC 1.2.1.16). Catalysed by succinate-semialdehyde dehydrogenase / glutarate-semialdehyde dehydrogenase: GM3709_3070.
Succinate semialdehyde <=> Succinate. Succinate semialdehyde + NADP+ + H2O <=> Succinate + NADPH + H+ (R00714, EC 1.2.1.16, 1.2.1.79). Catalysed by succinate-semialdehyde dehydrogenase / glutarate-semialdehyde dehydrogenase: GM3709_3070.
L-Arogenate <=> L-Tyrosine. L-Arogenate + NADP+ <=> L-Tyrosine + CO2 + NADPH + H+ (R00733, EC 1.3.1.78). Catalysed by arogenate dehydrogenase (NADP+): GM3709_2701.
alpha-D-Glucose 6-phosphate <=> D-Glucose 1-phosphate. D-Glucose 1-phosphate <=> alpha-D-Glucose 6-phosphate (R00959, EC 5.4.2.2). Catalysed by phosphoglucomutase: GM3709_2139.
Phosphatidate <=> CDP-diacylglycerol. CTP + Phosphatidate <=> Diphosphate + CDP-diacylglycerol (R01799, EC 2.7.7.41). Catalysed by phosphatidate cytidylyltransferase: GM3709_2497.
L-Arogenate <=> L-Phenylalanine. L-Arogenate <=> L-Phenylalanine + H2O + CO2 (R00691, EC 4.2.1.51). Catalysed by prephenate dehydratase: GM3709_2052.
UDP-glucuronate <=> UDP-D-xylose. UDP-glucuronate <=> UDP-D-xylose + CO2 (R01384, EC 4.1.1.35). Catalysed by UDP-glucuronate decarboxylase: GM3709_747.
UDP-glucose <=> UDP-6-sulfoquinovose. UDP-glucose + Sulfite <=> UDP-6-sulfoquinovose + H2O (R05775, EC 3.13.1.1). Catalysed by UDP-sulfoquinovose synthase: GM3709_370.
N,N'-Diacetyllegionaminate <=> CMP-N,N'-diacetyllegionaminate. CTP + N,N'-Diacetyllegionaminate <=> CMP-N,N'-diacetyllegionaminate + Diphosphate (R10182, EC 2.7.7.82). Catalysed by CMP-N,N'-diacetyllegionaminic acid synthase: GM3709_1255.
N-Acylsphingosine <=> Glucosylceramide. UDP-glucose + N-Acylsphingosine <=> UDP + Glucosylceramide (R01497, EC 2.4.1.80). Catalysed by ceramide glucosyltransferase: GM3709_533.
gamma-L-Glutamyl-L-cysteine <=> Glutathione. ATP + gamma-L-Glutamyl-L-cysteine + Glycine <=> ADP + Orthophosphate + Glutathione (R00497, EC 6.3.2.3). Catalysed by glutathione synthase: GM3709_2800.
2-Methyl-6-solanyl-1,4-benzoquinol <=> Plastoquinol-9. S-Adenosyl-L-methionine + 2-Methyl-6-solanyl-1,4-benzoquinol <=> S-Adenosyl-L-homocysteine + Plastoquinol-9 (R10709, EC 2.1.1.295). Catalysed by MPBQ/MSBQ methyltransferase: GM3709_2257, GM3709_617.
GDP-4-dehydro-6-deoxy-D-mannose <=> GDP-L-fucose. GDP-L-fucose + NADP+ <=> GDP-4-dehydro-6-deoxy-D-mannose + NADPH + H+ (R05692, EC 1.1.1.271). Catalysed by GDP-L-fucose synthase: GM3709_114, GM3709_1600.
UDP-N-acetyl-alpha-D-glucosamine <=> UDP-N-acetyl-D-mannosamine (R00420, EC 5.1.3.14). Catalysed by UDP-N-acetylglucosamine 2-epimerase (non-hydrolysing): GM3709_2246.
Hexadecanoic acid <=> Palmitoyl-CoA. ATP + Hexadecanoic acid + CoA <=> AMP + Palmitoyl-CoA + Diphosphate (R01280, EC 6.2.1.3). Catalysed by long-chain-fatty-acid---CoA ligase: GM3709_3305.
Ubiquinone + NADH + H+ => Ubiquinol + NAD+. Ubiquinone + NADH + H+ + 4 H+ <=> Ubiquinol + NAD+ + 4 H+ (R11945, EC 7.1.1.2). Catalysed by NAD(P)H-quinone oxidoreductase subunit 1: GM3709_1920; NAD(P)H-quinone oxidoreductase subunit 2: GM3709_465; NAD(P)H-quinone oxidoreductase subunit 3: GM3709_2789; NAD(P)H-quinone oxidoreductase subunit 4: GM3709_1566, GM3709_2085, GM3709_2652, GM3709_3007, GM3709_3433; NAD(P)H-quinone oxidoreductase subunit 4L: GM3709_2027; NAD(P)H-quinone oxidoreductase subunit 5: GM3709_2966, GM3709_3008, GM3709_3434; NAD(P)H-quinone oxidoreductase subunit 6: GM3709_2026; NAD(P)H-quinone oxidoreductase subunit H: GM3709_2073; NAD(P)H-quinone oxidoreductase subunit I: GM3709_2025; NAD(P)H-quinone oxidoreductase subunit J: GM3709_2791; NAD(P)H-quinone oxidoreductase subunit K: GM3709_2790; NAD(P)H-quinone oxidoreductase subunit L: GM3709_1848; NAD(P)H-quinone oxidoreductase subunit M: GM3709_2256; NAD(P)H-quinone oxidoreductase subunit N: GM3709_3284.
D-Ribose 5-phosphate <=> 5-Phospho-alpha-D-ribose 1-diphosphate. ATP + D-Ribose 5-phosphate <=> AMP + 5-Phospho-alpha-D-ribose 1-diphosphate (R01049, EC 2.7.6.1). Catalysed by ribose-phosphate pyrophosphokinase: GM3709_1665, GM3709_1996.
Plastoquinol + Oxidized plastocyanin => Plastoquinone + Reduced plastocyanin. Plastoquinol + 2 Oxidized plastocyanin + 2 H+ <=> Plastoquinone + 2 Reduced plastocyanin + 4 H+ (R03817, EC 7.1.1.6). Catalysed by cytochrome b6-f complex iron-sulfur subunit: GM3709_1268.
Plastoquinone + H2O => Plastoquinol + Oxygen. 2 H2O + 2 Plastoquinone + 4 hn <=> Oxygen + 2 Plastoquinol (R09503, EC 1.10.3.9). Catalysed by photosystem II P680 reaction center D1 protein: GM3709_1392, GM3709_2229, GM3709_2624; photosystem II P680 reaction center D2 protein: GM3709_1039, GM3709_3581.

This pathway is Metabolic pathways - Geminocystis sp. NIES-3709.
KEGG pathway gen01100
